One subsystem of 983706.0 (lanl/friendlyNets), a genome-scale metabolic model of Bifidobacterium reuteri: 49 reactions and 35 genes.
The model file names no subsystems; reactions are grouped by the subsystem or pathway that their identifiers have in BiGG, VMH, KEGG or MetaCyc, so a group may be only a fragment of its pathway.

reaction | equation | compartment | EC | gene rule | PMID
XTP pyrophosphohydrolase | XTP + H2O → XMP + PPi + 2 H+ | cytosol | 3.6.1.-, 3.6.1.19, 3.6.1.66 | WP_150335401.1 | -
Xanthosine-5'-phosphate:L-glutamine amido-ligase (AMP-forming) | H2O + ATP + L-Glutamine + XMP → PPi + AMP + L-Glutamate + 3 H+ + GMP | cytosol | 6.3.5.2 | WP_140490714.1 or WP_140490714.1 | -
Guanosine 5'-monophosphate phosphohydrolase | GMP + H2O → Guanosine + Phosphate | cytosol | 3.1.3.5 | WP_044089719.1 or WP_150335177.1 or WP_140462538.1 or WP_223847825.1 or WP_223847842.1 | -
Guanosine ribohydrolase | H2O + Guanosine ⇌ D-Ribose + Guanine | cytosol | 3.2.2.1, 3.2.2.8 | WP_150335409.1 | -
Xanthosine ribohydrolase | Xanthosine + H2O ⇌ D-Ribose + XAN | cytosol | 3.2.2.1, 3.2.2.8 | WP_150335409.1 | -
Inosine ribohydrolase | H2O + Inosine ⇌ D-Ribose + HYXN | cytosol | 3.2.2.1, 3.2.2.2, 3.2.2.8 | WP_150335409.1 | -
IMP:diphosphate phospho-D-ribosyltransferase | PRPP + HYXN → IMP + PPi + H+ | cytosol | 2.4.2.8 | WP_044089018.1 | -
IMP:L-aspartate ligase (GDP-forming) | GTP + L-Aspartate + IMP → Phosphate + GDP + 2 H+ + Adenylosuccinate | cytosol | 6.3.4.4 | WP_150335298.1 | -
N6-(1,2-dicarboxyethyl)AMP AMP-lyase (fumarate-forming) | Adenylosuccinate ⇌ Fumarate + AMP | cytosol | 4.3.2.2 | WP_150335112.1 or WP_150335112.1 | -
1-(5'-Phosphoribosyl)-5-amino-4-(N-succinocarboxamide)-imidazole AMP-lyase | SAICAR ⇌ H+ + Fumarate + AICAR | cytosol | 4.3.2.2 | WP_150335112.1 | -
1-(5'-Phosphoribosyl)-5-amino-4-imidazolecarboxamide:pyrophosphate phosphoribosyltransferase | AICAR + PPi + H+ ⇌ 5-Amino-4-imidazolecarboxyamide + PRPP | cytosol | 2.4.2.7 | WP_044088204.1 | -
AMP:diphosphate phospho-D-ribosyltransferase | PRPP + Adenine → PPi + AMP + H+ | cytosol | 2.4.2.7, 2.4.2.8 | WP_044088204.1 | -
5-phosphoribosylamine:diphosphate phospho-alpha-D-ribosyltransferase (glutamate-amidating) | H2O + L-Glutamine + PRPP → 5-Phosphoribosylamine + PPi + L-Glutamate + H+ | cytosol | 2.4.2.14 | WP_150335560.1 | -
5-Phospho-D-ribosylamine:glycine ligase (ADP-forming) | ATP + Glycine + 5-Phosphoribosylamine → GAR + ADP + Phosphate + H+ | cytosol | 6.3.4.13 | WP_150335562.1 | -
GMP:diphosphate 5-phospho-alpha-D-ribosyltransferase | Guanine + PRPP → PPi + H+ + GMP | cytosol | 2.4.2.22, 2.4.2.7, 2.4.2.8 | WP_044089018.1 | -
ATP:GMP phosphotransferase | ATP + H+ + GMP ⇌ ADP + GDP | cytosol | 2.7.4.8 | WP_223847922.1 | -
XMP:pyrophosphate phosphoribosyltransferase | PRPP + XAN → PPi + H+ + XMP | cytosol | 2.4.2.22, 2.4.2.8 | WP_150335479.1 | -
Xanthosine 5'-phosphate phosphohydrolase | H2O + XMP → Phosphate + Xanthosine | cytosol | 3.1.3.5 | WP_044089719.1 or WP_150335177.1 or WP_140462538.1 or WP_223847825.1 or WP_223847842.1 | -
IMP:NAD+ oxidoreductase | H2O + NAD + IMP ⇌ NADH + H+ + XMP | cytosol | 1.1.1.205 | WP_150335707.1 or WP_044090212.1 | -
10-Formyltetrahydrofolate:5'-phosphoribosyl-5-amino-4-imidazolecarboxamide formyltransferase | 10-Formyltetrahydrofolate + AICAR ⇌ Tetrahydrofolate + FAICAR | cytosol | 2.1.2.3 | WP_190973766.1 | -
IMP 1,2-hydrolase (decyclizing) | H2O + IMP ⇌ FAICAR | cytosol | 2.1.2.3, 3.5.4.10 | WP_190973766.1 | -
Inosine 5'-monophosphate phosphohydrolase | H2O + IMP → Inosine + Phosphate | cytosol | 3.1.3.5, 3.1.3.99 | WP_140462538.1 or WP_223847825.1 or WP_223847842.1 or WP_044089719.1 or WP_150335177.1 | -
guanosine-3',5'-bis(diphosphate) 3'-diphosphohydrolase | Guanosine 3',5'-bis(diphosphate) + H2O → GDP + PPi | cytosol | 3.1.7.2 | WP_044088886.1 | -
Inosine 5'-triphosphate pyrophosphohydrolase | ITP + H2O → PPi + 2 H+ + IMP | cytosol | 3.6.1.-, 3.6.1.19, 3.6.1.8 | WP_150335401.1 | -
ATP:AMP phosphotransferase | ATP + AMP + H+ ⇌ 2 ADP | cytosol | 2.7.4.3 | WP_044089093.1 | -
2'-Deoxyguanosine 5'-monophosphate phosphohydrolase | dGMP + H2O → Deoxyguanosine + Phosphate | cytosol | 3.1.3.5 | WP_140462538.1 or WP_223847825.1 or WP_223847842.1 or WP_044089719.1 or WP_150335177.1 | -
2'-Deoxyguanosine 5'-triphosphate:oxydized-thioredoxin 2'-oxidoreductase | GTP + trdrd → H2O + dGTP + trdox | cytosol | 1.17.4.2 | WP_150335958.1 | -
dGTP:pyruvate 2-O-phosphotransferase | dGTP + Pyruvate ⇌ dGDP + Phosphoenolpyruvate + H+ | cytosol | 2.7.1.40 | WP_044088523.1 | -
dATP:pyruvate 2-O-phosphotransferase | Pyruvate + dATP ⇌ Phosphoenolpyruvate + H+ + dADP | cytosol | 2.7.1.40 | WP_044088523.1 | -
ATP:dAMP phosphotransferase | dAMP + ATP + H+ ⇌ ADP + dADP | cytosol | 2.7.4.11, 2.7.4.3 | WP_044089093.1 | -
ATP:(d)GMP phosphotransferase | ATP + H+ + dGMP ⇌ ADP + dGDP | cytosol | 2.7.4.12, 2.7.4.8 | WP_223847922.1 | -
Adenosine 5'-monophosphate phosphohydrolase | H2O + AMP → Adenosine + Phosphate | cytosol | 3.1.3.5 | WP_140462538.1 or WP_223847825.1 or WP_223847842.1 | -
ATP:adenosine 5'-phosphotransferase | ATP + Adenosine → ADP + AMP + H+ | cytosol | 2.7.1.20, 2.7.1.74 | - | -
P1,P4-bis(5'-adenosyl)-tetraphosphate adenylohydrolase | AppppA + H2O ⇌ ATP + AMP + H+ | cytosol | 3.6.1.17, 3.6.1.61 | WP_081886652.1 | -
5-carboxyamino-1-(5-phospho-D-ribosyl)imidazole carboxymutase | 5-phosphoribosyl-5-carboxyaminoimidazole ⇌ 5'-Phosphoribosyl-4-carboxy-5-aminoimidazole | cytosol | 5.4.99.18 | WP_044089958.1 | -
1-(5-Phosphoribosyl)-5-amino-4-carboxyimidazole:L-aspartate ligase (ADP-forming) | 5'-Phosphoribosyl-4-carboxy-5-aminoimidazole + ATP + L-Aspartate → SAICAR + ADP + Phosphate + H+ | cytosol | 6.3.2.6 | WP_044089927.1 | -
ADPribose ribophosphohydrolase | ADPribose + H2O → AMP + 2 H+ + ribose-5-phosphate | cytosol | 3.6.1.-, 3.6.1.13, 3.6.1.21 | WP_044088517.1 or WP_044088521.1 | -
2'-Deoxyadenosine 5'-diphosphate:oxidized-thioredoxin 2'-oxidoreductase | ADP + trdrd → H2O + dADP + trdox | cytosol | 1.17.4.1 | WP_044090302.1 and WP_223847965.1 and WP_150335825.1 | -
GTP:pyruvate 2-O-phosphotransferase | Pyruvate + GTP → GDP + Phosphoenolpyruvate + H+ | cytosol | 2.7.1.40 | WP_044088523.1 | -
ATP:GTP 3'-diphosphotransferase | ATP + GTP → Guanosine 5'-triphosphate,3'-diphosphate + AMP + 2 H+ | cytosol | 2.7.6.5 | WP_044088886.1 | -
ATP diphosphate-lyase (cyclizing; 3',5'-cyclic-AMP-forming) | ATP → cAMP + PPi + H+ | cytosol | 4.6.1.1 | WP_150335411.1 | -
5'-Phosphoribosylformylglycinamide:L-glutamine amido-ligase (ADP-forming) | N-Formyl-GAR + H2O + ATP + L-Glutamine → ADP + Phosphate + L-Glutamate + H+ + 5'-Phosphoribosylformylglycinamidine | cytosol | 6.3.5.3 | WP_150335558.1 and WP_150335558.1 | -
2-(Formamido)-N1-(5-phosphoribosyl)acetamidine cyclo-ligase (ADP-forming) | 5'-Phosphoribosylformylglycinamidine + ATP → AIR + ADP + Phosphate + H+ | cytosol | 6.3.3.1 | WP_150335561.1 | -
2'-Deoxyadenosine 5'-monophosphate phosphohydrolase | H2O + dAMP → Deoxyadenosine + Phosphate | cytosol | 3.1.3.5 | WP_044089719.1 or WP_150335177.1 or WP_140462538.1 or WP_223847825.1 or WP_223847842.1 | -
2'-Deoxyguanosine 5'-diphosphate:oxidized-thioredoxin 2'-oxidoreductase | GDP + trdrd → H2O + dGDP + trdox | cytosol | 1.17.4.1 | (WP_044090302.1 and WP_223847965.1 and WP_150335825.1) or WP_150335757.1 | -
2'-Deoxyinosine-5'-triphosphate pyrophosphohydrolase | dITP + H2O → dIMP + PPi + 2 H+ | cytosol | 3.6.1.-, 3.6.1.19 | WP_150335401.1 | -
2'-Deoxyadenosine 5'-triphosphate:oxydized-thioredoxin 2'-oxidoreductase | ATP + trdrd → H2O + dATP + trdox | cytosol | 1.17.4.2 | WP_150335958.1 | -
rxn04457 | 5-Hydroxy-2-oxo-4-ureido-2,5-dihydro-1H-imidazole-5-carboxylate → (R)-Allantoin + CO2 | cytosol | - | - | -
ATP:GDP phosphotransferase | ATP + GDP → ADP + GTP | cytosol | 2.7.4.6 | - | -

Genes: WP_044089018.1, WP_150335112.1, WP_044088204.1, WP_150335401.1, WP_044088886.1, WP_044089093.1, WP_044089719.1, WP_150335177.1, WP_140462538.1, WP_223847825.1, WP_223847842.1, WP_044088523.1, WP_140490714.1, WP_150335958.1, WP_150335409.1, WP_150335560.1, WP_150335298.1, WP_223847922.1, WP_081886652.1, WP_044089927.1, WP_150335479.1, WP_190973766.1, WP_044089958.1, WP_044088517.1, WP_044088521.1, WP_150335562.1, WP_044090302.1, WP_223847965.1, WP_150335825.1, WP_150335411.1, WP_150335561.1, WP_150335707.1, WP_044090212.1, WP_150335558.1, WP_150335757.1

Subsystem: Purine metabolism